mycolate biosynthesis in an organism or community that the file does not name
Subsystem of IAI1 (PaulineGHG/aucomana), a genome-scale metabolic model of an organism or community that the file does not name. It holds 18 reactions and 8 genes.

- H+ + a 3-oxotetradecanoyl-[acp] + NADPH → a (3R)-3-hydroxytetradecanoyl-[acp] + NADP+ in the cytosol. 3-oxo-meristoyl-[acyl-carrier protein] reductase, encoded by ECIAI1_1128.
- a (3R)-3-hydroxytetradecanoyl-[acp] → a (2E)-tetradec-2-enoyl-[acp] + H2O in the cytosol. beta-hydroxydecanoyl thioester dehydrase, encoded by ECIAI1_0995.
- a (2E)-tetradec-2-enoyl-[acp] + NADH + H+ → a myristoyl-[acp] + NAD+ in the cytosol. trans tetradec-2-enoyl-[acp] reductase, encoded by ECIAI1_1313.
- a myristoyl-[acp] + H+ + a malonyl-[acp] → a soluble [acyl-carrier protein] + a 3-oxohexadecanoyl-[acp] + CO2 in the cytosol. 3-oxo-palmitoyl-[acyl-carrier protein] synthase, encoded by (ECIAI1_1130) or (ECIAI1_1126) or (ECIAI1_2400).
- NADPH + a 3-oxohexadecanoyl-[acp] + H+ → NADP+ + a (3R)-3-hydroxyhexadecanoyl-[acp] in the cytosol. 3-oxo-palmitoyl-[acyl-carrier protein] reductase, encoded by ECIAI1_1128.
- a (3R)-3-hydroxyhexadecanoyl-[acp] → H2O + a (2E)-hexadec-2-enoyl-[acp] in the cytosol. beta-hydroxydecanoyl thioester dehydrase, encoded by ECIAI1_0995.
- a (2E)-hexadec-2-enoyl-[acp] + NADH + H+ → a palmitoyl-[acp] + NAD+ in the cytosol. trans hexadecenoyl-[acp] reductase, encoded by ECIAI1_1313.
- a palmitoyl-[acp] + H+ + a malonyl-[acp] → a 3-oxooctadecanoyl-[acp] + a soluble [acyl-carrier protein] + CO2 in the cytosol. 3-oxo-stearoyl-[acyl-carrier protein] synthase, encoded by (ECIAI1_1130) or (ECIAI1_1126) or (ECIAI1_2400).
- a 3-oxooctadecanoyl-[acp] + NADPH + H+ → a (3R)-3-hydroxyoctadecanoyl-[acp] + NADP+ in the cytosol. 3-oxo-stearoyl-[acyl-carrier protein] reductase, encoded by ECIAI1_1128.
- a (3R)-3-hydroxyoctadecanoyl-[acp] → a (2E)-octadec-2-enoyl-[acp] + H2O in the cytosol. beta-hydroxydecanoyl thioester dehydrase, encoded by ECIAI1_0995.
- a (2E)-octadec-2-enoyl-[acp] + NADH + H+ → a stearoyl-[acp] + NAD+ in the cytosol. trans-octadec-2-enoyl-[acyl-carrier-protein] reductase, encoded by ECIAI1_1313.
- 6-O-α-mycolyl-trehalose 6-phosphate + H2O → α, α'-trehalose 6-α-mycolate + phosphate in the cytosol. trehalose-6-phosphate phosphatase, biosynthetic, encoded by ECIAI1_1982.
- 6-O-cis-methoxy-mycolyl-trehalose 6-phosphate + H2O → trehalose-cis-methoxy-mono-mycolate + phosphate in the cytosol. trehalose-6-phosphate phosphatase, biosynthetic, encoded by ECIAI1_1982.
- 6-O-trans-methoxy-mycolyl-trehalose 6-phosphate + H2O → trehalose-trans-methoxy-mono-mycolate + phosphate in the cytosol. trehalose-6-phosphate phosphatase, biosynthetic, encoded by ECIAI1_1982.
- 6-O-cis-keto-mycolyl-trehalose 6-phosphate + H2O → trehalose-cis-keto-mono-mycolate + phosphate in the cytosol. trehalose-6-phosphate phosphatase, biosynthetic, encoded by ECIAI1_1982.
- H2O + 6-O-trans-keto-mycolyl-trehalose 6-phosphate → trehalose-trans-keto-mono-mycolate + phosphate in the cytosol. trehalose-6-phosphate phosphatase, biosynthetic, encoded by ECIAI1_1982.
- S-adenosyl-L-methionine + a cis-delta19-37-methoxy-38-methyl-C57:1-[acp] → a cis-methoxy-C59-meroacyl-[acp] + S-adenosyl-L-homocysteine + H+ in the cytosol. cis-cyclopropane-Δ19-37-hydroxy-38-methyl-C57:1-[acp] synthase, encoded by ECIAI1_1713.
- a cis-delta21-39-oxo-40-methyl-C59:1-[acp] + S-adenosyl-L-methionine → S-adenosyl-L-homocysteine + a cis-keto-C60-meroacyl-[acp] + H+ in the cytosol. cis-Δ21-39-hydroxy-40-methyl-C59:1-[acp] reductase, encoded by ECIAI1_1713.